Glutamate metabolism in an organism or community that the file does not name
Subsystem of L2CBR_iJR904.glc.xml.l3fbc (SystemsBioinformatics/cbmpy), a genome-scale metabolic model of an organism or community that the file does not name. It holds 5 reactions.
The model file names no subsystems; reactions are grouped by the subsystem or pathway that their identifiers have in BiGG, VMH, KEGG or MetaCyc, so a group may be only a fragment of its pathway.

1. Glutamate Decarboxylase, EC 4.1.1.15
   L-Glutamate + H+ -> 4-Aminobutanoate + CO2  (cytosol)

2. glutamate dehydrogenase (NADP), EC 1.4.1.13, 1.4.1.3, 1.4.1.4
   L-Glutamate + H2O + Nicotinamide adenine dinucleotide phosphate <-> 2-Oxoglutarate + H+ + Nicotinamide adenine dinucleotide phosphate - reduced + Ammonium  (cytosol)

3. glutamate synthase (NADPH), EC 1.4.1.13
   2-Oxoglutarate + L-Glutamine + H+ + Nicotinamide adenine dinucleotide phosphate - reduced -> 2 L-Glutamate + Nicotinamide adenine dinucleotide phosphate  (cytosol)

4. glutamine synthetase, EC 6.3.1.2
   ATP + L-Glutamate + Ammonium -> ADP + L-Glutamine + H+ + Phosphate  (cytosol)

5. glutaminase, EC 1.4.1.13, 1.4.7.1, 3.5.1.2
   L-Glutamine + H2O -> L-Glutamate + Ammonium  (cytosol)